One subsystem of AGORA2 Paeniclostridium sordellii 8483, a genome-scale metabolic model of Paeniclostridium sordellii 8483, version 2.01: 106 reactions and 17 genes.
Reactions are grouped by the subsystem they have in other AGORA2 strains.

1. 14-methyl-hexa-decanoyl-ACP[acyl-carrier-protein] transferase, EC 2.3.1.180
   14-methyl-hexa-decanoyl-ACP + Coenzyme A <-> acyl carrier protein + fa12coa,Anteiso-C17:0 CoA Anteisoheptadecanoyl-CoA  (cytoplasm)
   Genes: Paeniclostridium_sordellii_8483__.RAST.CDS.45

2. 2-methylbutanoyl-CoA[acyl-carrier-protein] transferase, EC 2.3.1.180
   2-methylbutanoyl-CoA(4-) + acyl carrier protein <-> 2-methylbutanoyl-ACP,2-methylbutyryl-ACP + Coenzyme A  (cytoplasm)
   Genes: Paeniclostridium_sordellii_8483__.RAST.CDS.45

3. 12-methyl-tetra-decanoyl-ACP[acyl-carrier-protein] transferase, EC 2.3.1.180
   12-methyl-tetra-decanoyl-ACP + Coenzyme A <-> acyl carrier protein + fa4coa,Anteiso-C15:0 CoA Anteisopentadecanoyl-CoA  (cytoplasm)
   Genes: Paeniclostridium_sordellii_8483__.RAST.CDS.45

4. 2-methylpropionyl-CoA[acyl-carrier-protein] transferase, EC 2.3.1.180
   acyl carrier protein + isobutyryl-CoA(4-) <-> 2-methylpropionyl-ACP,isobutyryl-ACP + Coenzyme A  (cytoplasm)
   Genes: Paeniclostridium_sordellii_8483__.RAST.CDS.45

5. 14-methyl-pentadecanoyl-ACP[acyl-carrier-protein] transferase, EC 2.3.1.180
   14-methyl-pentadecanoyl-ACP + Coenzyme A <-> acyl carrier protein + fa6coa,Iso-C16:0 CoA Isohexadecanoyl-CoA  (cytoplasm)
   Genes: Paeniclostridium_sordellii_8483__.RAST.CDS.45

6. 15-methyl-hexa-decanoyl-ACP[acyl-carrier-protein] transferase, EC 2.3.1.180
   15-methyl-hexa-decanoyl-ACP + Coenzyme A <-> acyl carrier protein + fa11coa, Iso-C17:0 CoA Isoheptadecanoyl-CoA  (cytoplasm)
   Genes: Paeniclostridium_sordellii_8483__.RAST.CDS.45

7. 13-methyl-tetra-decanoyl-ACP[acyl-carrier-protein] transferase, EC 2.3.1.180
   13-methyl-tetra-decanoyl-ACP + Coenzyme A <-> acyl carrier protein + fa3coa,Iso-C15:0 CoA Isopentadecanoyl-CoA  (cytoplasm)
   Genes: Paeniclostridium_sordellii_8483__.RAST.CDS.45

8. 12-methyl-tridecanoyl-ACP[acyl-carrier-protein] transferase, EC 2.3.1.180
   12-methyl-tridecanoyl-ACP + Coenzyme A <-> acyl carrier protein + fa1coa,Iso-C14:0 CoA Isotetradecanoyl-CoA  (cytoplasm)
   Genes: Paeniclostridium_sordellii_8483__.RAST.CDS.45

9. 3-methylbutanoyl-CoA[acyl-carrier-protein] transferase, EC 2.3.1.180
   acyl carrier protein + Isovaleryl-CoA <-> 3-methylbutanoyl-ACP,isovaleryl-ACP + Coenzyme A  (cytoplasm)
   Genes: Paeniclostridium_sordellii_8483__.RAST.CDS.45

10. hexadecanoyl-ACP[acyl-carrier-protein] transferase, EC 2.3.1.180
   Coenzyme A + Palmitoyl-ACP (n-C16:0ACP) <-> acyl carrier protein + Palmitoyl-CoA (n-C16:0CoA)  (cytoplasm)
   Genes: Paeniclostridium_sordellii_8483__.RAST.CDS.45

11. stearyl-ACP[acyl-carrier-protein] transferase, EC 2.3.1.180
   Coenzyme A + Octadecanoyl-ACP (n-C18:0ACP) <-> acyl carrier protein + Stearoyl-CoA (n-C18:0CoA)  (cytoplasm)
   Genes: Paeniclostridium_sordellii_8483__.RAST.CDS.45

12. tetradecanoyl-ACP[acyl-carrier-protein] transferase, EC 2.3.1.180
   Coenzyme A + Myristoyl-ACP (n-C14:0ACP) <-> acyl carrier protein + Tetradecanoyl-CoA (n-C14:0CoA)  (cytoplasm)
   Genes: Paeniclostridium_sordellii_8483__.RAST.CDS.45

13. myristoyl-1-acylglycerol-3-phosphate O-acyltransferase, EC 2.3.1.51
   1-tetradecanoyl-sn-glycerol 3-phosphate + Tetradecanoyl-CoA (n-C14:0CoA) -> Coenzyme A + 1,2-ditetradecanoyl-sn-glycerol 3-phosphate  (cytoplasm)
   Genes: Paeniclostridium_sordellii_8483__.RAST.CDS.587

14. CDP-diacylglycerol synthetase (n-C14:0), EC 2.7.7.41
   CTP + proton + 1,2-ditetradecanoyl-sn-glycerol 3-phosphate -> CDP-1,2-ditetradecanoylglycerol + Diphosphate  (cytoplasm)
   Genes: Paeniclostridium_sordellii_8483__.RAST.CDS.574

15. Phosphatidylglycerol synthase (n-C14:0), EC 2.7.8.5
   CDP-1,2-ditetradecanoylglycerol + Glycerol 3-phosphate -> CMP + proton + Phosphatidylglycerophosphate (ditetradecanoyl, n-C14:0)  (cytoplasm)
   Genes: Paeniclostridium_sordellii_8483__.RAST.CDS.2625 or Paeniclostridium_sordellii_8483__.RAST.CDS.1489

16. stearoyl-1-acylglycerol-3-phosphate O-acyltransferase, EC 2.3.1.51
   1-octadecanoyl-sn-glycerol 3-phosphate + Stearoyl-CoA (n-C18:0CoA) -> Coenzyme A + 1,2-dioctadecanoyl-sn-glycerol 3-phosphate  (cytoplasm)
   Genes: Paeniclostridium_sordellii_8483__.RAST.CDS.587

17. CDP-diacylglycerol synthetase (n-C18:0), EC 2.7.7.41
   CTP + proton + 1,2-dioctadecanoyl-sn-glycerol 3-phosphate -> CDP-1,2-dioctadecanoylglycerol + Diphosphate  (cytoplasm)
   Genes: Paeniclostridium_sordellii_8483__.RAST.CDS.574

18. Phosphatidylglycerol synthase (n-C18:0), EC 2.7.8.5
   CDP-1,2-dioctadecanoylglycerol + Glycerol 3-phosphate -> CMP + proton + Phosphatidylglycerophosphate (dioctadecanoyl, n-C18:0)  (cytoplasm)
   Genes: Paeniclostridium_sordellii_8483__.RAST.CDS.2625 or Paeniclostridium_sordellii_8483__.RAST.CDS.1489

19. phosphatidylglycerol phosphate phosphatase (n-C18:0), EC 3.1.3.27
   Water + Phosphatidylglycerophosphate (dioctadecanoyl, n-C18:0) -> Phosphatidylglycerol (dioctadecanoyl, n-C18:0) + hydrogenphosphate  (cytoplasm)

20. stearoyl-cardiolipin synthase, EC 2.7.8.-
   2 Phosphatidylglycerol (dioctadecanoyl, n-C18:0) <-> cardiolipin (tetraoctadecanoyl, n-C18:0) + Glycerol  (cytoplasm)
   Genes: Paeniclostridium_sordellii_8483__.RAST.CDS.1943 or Paeniclostridium_sordellii_8483__.RAST.CDS.460

21. myristoyl-cardiolipin synthase, EC 2.7.8.-
   2 Phosphatidylglycerol (ditetradecanoyl, n-C14:0) <-> cardiolipin (tetratetradecanoyl, n-C14:0) + Glycerol  (cytoplasm)
   Genes: Paeniclostridium_sordellii_8483__.RAST.CDS.1943 or Paeniclostridium_sordellii_8483__.RAST.CDS.460

22. palmitoyl-cardiolipin synthase, EC 2.7.8.-
   2 Phosphatidylglycerol (dihexadecanoyl, n-C16:0) <-> cardiolipin (tetrahexadecanoyl, n-C16:0) + Glycerol  (cytoplasm)
   Genes: Paeniclostridium_sordellii_8483__.RAST.CDS.1943 or Paeniclostridium_sordellii_8483__.RAST.CDS.460

23. anteisopentadecanoyl-cardiolipin synthase, EC 2.7.8.-
   2 Phosphatidylglycerol (12-methyl-tetradecanoyl, anteiso-C15) <-> cardiolipin (12-methyl-tetradecanoyl, anteiso-C15) + Glycerol  (cytoplasm)
   Genes: Paeniclostridium_sordellii_8483__.RAST.CDS.460 or Paeniclostridium_sordellii_8483__.RAST.CDS.1943

24. anteisoheptadecanoyl-cardiolipin synthase, EC 2.7.8.-
   2 Phosphatidylglycerol (14-methyl-hexadecanoyl, anteiso-C17) <-> cardiolipin (14-methyl-hexadecanoyl, anteiso-C17) + Glycerol  (cytoplasm)
   Genes: Paeniclostridium_sordellii_8483__.RAST.CDS.1943 or Paeniclostridium_sordellii_8483__.RAST.CDS.460

25. isotetradecanoyl-cardiolipin synthase, EC 2.7.8.-
   2 Phosphatidylglycerol (12-methyltridecanoyl, iso-C14) <-> cardiolipin (12-methyl-tridecanoyl, iso-C14) + Glycerol  (cytoplasm)
   Genes: Paeniclostridium_sordellii_8483__.RAST.CDS.1943 or Paeniclostridium_sordellii_8483__.RAST.CDS.460

26. isopentadecanoyl-cardiolipin synthase, EC 2.7.8.-
   2 Phosphatidylglycerol (13-methyltetradecanoyl, iso-C15) <-> cardiolipin (13-methyl-tetradecanoyl, iso-C15) + Glycerol  (cytoplasm)
   Genes: Paeniclostridium_sordellii_8483__.RAST.CDS.460 or Paeniclostridium_sordellii_8483__.RAST.CDS.1943

27. isohexadecanoyl-cardiolipin synthase, EC 2.7.8.-
   2 Phosphatidylglycerol (14-methylpentadecanoyl, iso-C16) <-> cardiolipin (14-methyl-pentadecanoyl, iso-C16) + Glycerol  (cytoplasm)
   Genes: Paeniclostridium_sordellii_8483__.RAST.CDS.460 or Paeniclostridium_sordellii_8483__.RAST.CDS.1943

28. isoheptadecanoyl-cardiolipin synthase, EC 2.7.8.-
   2 Phosphatidylglycerol (15-methyl-hexadecanoyl, iso-C17) <-> cardiolipin (15-methyl-hexadecanoyl, iso-C17) + Glycerol  (cytoplasm)
   Genes: Paeniclostridium_sordellii_8483__.RAST.CDS.1943 or Paeniclostridium_sordellii_8483__.RAST.CDS.460

29. Glycerol dehydrogenase, EC 1.1.1.6
   Glycerol + Nicotinamide adenine dinucleotide -> glycerone + proton + Nicotinamide adenine dinucleotide - reduced  (cytoplasm)
   Genes: Paeniclostridium_sordellii_8483__.RAST.CDS.2909

30. dihydroxyacetone kinase, EC 2.7.1.29
   ATP + glycerone -> ADP + Dihydroxyacetone phosphate + proton  (cytoplasm)
   Genes: Paeniclostridium_sordellii_8483__.RAST.CDS.2908

31. Glycerol-3-Phosphate Dehydrogenase (NAD), EC 1.1.1.94
   Glycerol 3-phosphate + Nicotinamide adenine dinucleotide <-> Dihydroxyacetone phosphate + proton + Nicotinamide adenine dinucleotide - reduced  (cytoplasm)
   Genes: Paeniclostridium_sordellii_8483__.RAST.CDS.100

32. Glycerol Kinase, EC 2.7.1.30
   ATP + Glycerol -> ADP + Glycerol 3-phosphate + proton  (cytoplasm)
   Genes: Paeniclostridium_sordellii_8483__.RAST.CDS.3038 or Paeniclostridium_sordellii_8483__.RAST.CDS.1408

33. glycerol-3-phosphate acyltransferase (C12:0), EC 2.3.1.15
   Dodecanoyl-ACP (n-C12:0ACP) + Glycerol 3-phosphate -> 1-acyl-sn-glycerol 3-phosphate(2-) + acyl carrier protein  (cytoplasm)
   Genes: Paeniclostridium_sordellii_8483__.RAST.CDS.101 and Paeniclostridium_sordellii_8483__.RAST.CDS.48

34. 1-tetradecanoyl-sn-glycerol 3-phosphate O-acyltransferase (n-C12:0), EC 2.3.1.51
   1-acyl-sn-glycerol 3-phosphate(2-) + Dodecanoyl-ACP (n-C12:0ACP) -> acyl carrier protein + 1,2-didodecanoyl-sn-glycerol 3-phosphate  (cytoplasm)
   Genes: Paeniclostridium_sordellii_8483__.RAST.CDS.587

35. CDP-diacylglycerol synthetase (n-C12:0), EC 2.7.7.41
   CTP + proton + 1,2-didodecanoyl-sn-glycerol 3-phosphate -> CDP-1,2-didodecanoylglycerol + Diphosphate  (cytoplasm)
   Genes: Paeniclostridium_sordellii_8483__.RAST.CDS.574

36. Phosphatidylglycerol synthase (n-C12:0), EC 2.7.8.5
   CDP-1,2-didodecanoylglycerol + Glycerol 3-phosphate -> CMP + proton + Phosphatidylglycerophosphate (didodecanoyl, n-C12:0)  (cytoplasm)
   Genes: Paeniclostridium_sordellii_8483__.RAST.CDS.2625 or Paeniclostridium_sordellii_8483__.RAST.CDS.1489

37. glycerol-3-phosphate acyltransferase (C14:0), EC 2.3.1.15
   Glycerol 3-phosphate + Myristoyl-ACP (n-C14:0ACP) -> 1-tetradecanoyl-sn-glycerol 3-phosphate + acyl carrier protein  (cytoplasm)
   Genes: Paeniclostridium_sordellii_8483__.RAST.CDS.48 and Paeniclostridium_sordellii_8483__.RAST.CDS.101

38. 1-tetradecanoyl-sn-glycerol 3-phosphate O-acyltransferase (n-C14:0), EC 2.3.1.51
   1-tetradecanoyl-sn-glycerol 3-phosphate + Myristoyl-ACP (n-C14:0ACP) -> acyl carrier protein + 1,2-ditetradecanoyl-sn-glycerol 3-phosphate  (cytoplasm)
   Genes: Paeniclostridium_sordellii_8483__.RAST.CDS.587

39. glycerol-3-phosphate acyltransferase (C14:1), EC 2.3.1.15
   Glycerol 3-phosphate + cis-tetradec-7-enoyl-[acyl-carrier protein] (n-C14:1) -> 1-tetradec-7-enoyl-sn-glycerol 3-phosphate + acyl carrier protein  (cytoplasm)
   Genes: Paeniclostridium_sordellii_8483__.RAST.CDS.48 and Paeniclostridium_sordellii_8483__.RAST.CDS.101

40. 1-tetradec-7-enoyl-sn-glycerol 3-phosphate O-acyltransferase (n-C14:1), EC 2.3.1.51
   1-tetradec-7-enoyl-sn-glycerol 3-phosphate + cis-tetradec-7-enoyl-[acyl-carrier protein] (n-C14:1) -> acyl carrier protein + 1,2-ditetradec-7-enoyl-sn-glycerol 3-phosphate  (cytoplasm)
   Genes: Paeniclostridium_sordellii_8483__.RAST.CDS.587

41. CDP-diacylglycerol synthetase (n-C14:1), EC 2.7.7.41
   CTP + proton + 1,2-ditetradec-7-enoyl-sn-glycerol 3-phosphate -> CDP-1,2-ditetradec-7-enoylglycerol + Diphosphate  (cytoplasm)
   Genes: Paeniclostridium_sordellii_8483__.RAST.CDS.574

42. Phosphatidylglycerol synthase (n-C14:1), EC 2.7.8.5
   CDP-1,2-ditetradec-7-enoylglycerol + Glycerol 3-phosphate -> CMP + proton + Phosphatidylglycerophosphate (ditetradec-7-enoyl, n-C14:1)  (cytoplasm)
   Genes: Paeniclostridium_sordellii_8483__.RAST.CDS.1489 or Paeniclostridium_sordellii_8483__.RAST.CDS.2625

43. glycerol-3-phosphate acyltransferase (C16:0), EC 2.3.1.15
   Glycerol 3-phosphate + Palmitoyl-ACP (n-C16:0ACP) -> 1-hexadecanoyl-sn-glycerol 3-phosphate + acyl carrier protein  (cytoplasm)
   Genes: Paeniclostridium_sordellii_8483__.RAST.CDS.101 and Paeniclostridium_sordellii_8483__.RAST.CDS.48

44. palmitoyl-1-acylglycerol-3-phosphate O-acyltransferase, EC 2.3.1.51
   1-hexadecanoyl-sn-glycerol 3-phosphate + Palmitoyl-CoA (n-C16:0CoA) -> Coenzyme A + 1,2-dihexadecanoyl-sn-glycerol 3-phosphate  (cytoplasm)
   Genes: Paeniclostridium_sordellii_8483__.RAST.CDS.587

45. CDP-diacylglycerol synthetase (n-C16:0), EC 2.7.7.41
   CTP + proton + 1,2-dihexadecanoyl-sn-glycerol 3-phosphate -> CDP-1,2-dihexadecanoylglycerol + Diphosphate  (cytoplasm)
   Genes: Paeniclostridium_sordellii_8483__.RAST.CDS.574

46. Phosphatidylglycerol synthase (n-C16:0), EC 2.7.8.5
   CDP-1,2-dihexadecanoylglycerol + Glycerol 3-phosphate -> CMP + proton + Phosphatidylglycerophosphate (dihexadecanoyl, n-C16:0)  (cytoplasm)
   Genes: Paeniclostridium_sordellii_8483__.RAST.CDS.1489 or Paeniclostridium_sordellii_8483__.RAST.CDS.2625

47. 1-hexadecanoyl-sn-glycerol 3-phosphate O-acyltransferase (n-C16:0), EC 2.3.1.51
   1-hexadecanoyl-sn-glycerol 3-phosphate + Palmitoyl-ACP (n-C16:0ACP) -> acyl carrier protein + 1,2-dihexadecanoyl-sn-glycerol 3-phosphate  (cytoplasm)
   Genes: Paeniclostridium_sordellii_8483__.RAST.CDS.587

48. glycerol-3-phosphate acyltransferase (C16:1), EC 2.3.1.15
   Glycerol 3-phosphate + cis-hexadec-9-enoyl-[acyl-carrier protein] (n-C16:1) -> 1-hexadec-9-enoyl-sn-glycerol 3-phosphate + acyl carrier protein  (cytoplasm)
   Genes: Paeniclostridium_sordellii_8483__.RAST.CDS.101 and Paeniclostridium_sordellii_8483__.RAST.CDS.48

49. 1-hexadec-7-enoyl-sn-glycerol 3-phosphate O-acyltransferase (n-C16:1), EC 2.3.1.51
   1-hexadec-9-enoyl-sn-glycerol 3-phosphate + cis-hexadec-9-enoyl-[acyl-carrier protein] (n-C16:1) -> acyl carrier protein + 1,2-dihexadec-9-enoyl-sn-glycerol 3-phosphate  (cytoplasm)
   Genes: Paeniclostridium_sordellii_8483__.RAST.CDS.587

50. CDP-diacylglycerol synthetase (n-C16:1), EC 2.7.7.41
   CTP + proton + 1,2-dihexadec-9-enoyl-sn-glycerol 3-phosphate -> CDP-1,2-dihexadec-9-enoylglycerol + Diphosphate  (cytoplasm)
   Genes: Paeniclostridium_sordellii_8483__.RAST.CDS.574

51. Phosphatidylglycerol synthase (n-C16:1), EC 2.7.8.5
   CDP-1,2-dihexadec-9-enoylglycerol + Glycerol 3-phosphate -> CMP + proton + Phosphatidylglycerophosphate (dihexadec-9-enoyl, n-C16:1)  (cytoplasm)
   Genes: Paeniclostridium_sordellii_8483__.RAST.CDS.2625 or Paeniclostridium_sordellii_8483__.RAST.CDS.1489

52. glycerol-3-phosphate acyltransferase (C18:0), EC 2.3.1.15
   Glycerol 3-phosphate + Octadecanoyl-ACP (n-C18:0ACP) -> 1-octadecanoyl-sn-glycerol 3-phosphate + acyl carrier protein  (cytoplasm)
   Genes: Paeniclostridium_sordellii_8483__.RAST.CDS.101 and Paeniclostridium_sordellii_8483__.RAST.CDS.48

53. 1-octadecanoyl-sn-glycerol 3-phosphate O-acyltransferase (n-C18:0), EC 2.3.1.51
   1-octadecanoyl-sn-glycerol 3-phosphate + Octadecanoyl-ACP (n-C18:0ACP) -> acyl carrier protein + 1,2-dioctadecanoyl-sn-glycerol 3-phosphate  (cytoplasm)
   Genes: Paeniclostridium_sordellii_8483__.RAST.CDS.587

54. glycerol-3-phosphate acyltransferase (C18:1), EC 2.3.1.15
   Glycerol 3-phosphate + cis-octadec-11-enoyl-[acyl-carrier protein] (n-C18:1) -> 1-octadec-11-enoyl-sn-glycerol 3-phosphate + acyl carrier protein  (cytoplasm)
   Genes: Paeniclostridium_sordellii_8483__.RAST.CDS.48 and Paeniclostridium_sordellii_8483__.RAST.CDS.101

55. 1-octadec-7-enoyl-sn-glycerol 3-phosphate O-acyltransferase (n-C18:1), EC 2.3.1.51
   1-octadec-11-enoyl-sn-glycerol 3-phosphate + cis-octadec-11-enoyl-[acyl-carrier protein] (n-C18:1) -> acyl carrier protein + 1,2-dioctadec-11-enoyl-sn-glycerol 3-phosphate  (cytoplasm)
   Genes: Paeniclostridium_sordellii_8483__.RAST.CDS.587

56. CDP-diacylglycerol synthetase (n-C18:1), EC 2.7.7.41
   CTP + proton + 1,2-dioctadec-11-enoyl-sn-glycerol 3-phosphate -> CDP-1,2-dioctadec-11-enoylglycerol + Diphosphate  (cytoplasm)
   Genes: Paeniclostridium_sordellii_8483__.RAST.CDS.574

57. Phosphatidylglycerol synthase (n-C18:1), EC 2.7.8.5
   CDP-1,2-dioctadec-11-enoylglycerol + Glycerol 3-phosphate -> CMP + proton + Phosphatidylglycerophosphate (dioctadec-11-enoyl, n-C18:1)  (cytoplasm)
   Genes: Paeniclostridium_sordellii_8483__.RAST.CDS.2625 or Paeniclostridium_sordellii_8483__.RAST.CDS.1489

58. anteisopentadecanoyl-glycerol-3-phosphate O-acyltransferase, EC 2.3.1.15
   fa4coa,Anteiso-C15:0 CoA Anteisopentadecanoyl-CoA + Glycerol 3-phosphate + proton -> 1-anteisopentadecanoyl-sn-glycerol 3-phosphate (12-methyl-tetradecanoyl, anteiso-C15) + Coenzyme A  (cytoplasm)
   Genes: Paeniclostridium_sordellii_8483__.RAST.CDS.48 and Paeniclostridium_sordellii_8483__.RAST.CDS.101

59. anteisopentadecanoyl-1-acylglycerol-3-phosphate O-acyltransferase, EC 2.3.1.51
   1-anteisopentadecanoyl-sn-glycerol 3-phosphate (12-methyl-tetradecanoyl, anteiso-C15) + fa4coa,Anteiso-C15:0 CoA Anteisopentadecanoyl-CoA -> Coenzyme A + proton + 1,2-dianteisopentadecanoyl-sn-glycerol 3-phosphate (12-methyl-tetradecanoyl, anteiso-C15)  (cytoplasm)
   Genes: Paeniclostridium_sordellii_8483__.RAST.CDS.587

60. anteisopentadecanoyl-phosphatidate cytidylyltransferase, EC 2.7.7.41
   CTP + proton + 1,2-dianteisopentadecanoyl-sn-glycerol 3-phosphate (12-methyl-tetradecanoyl, anteiso-C15) -> CDP-1,2-dianteisopentadecanoylglycerol (12-methyl-tetradecanoyl, anteiso-C15) + Diphosphate  (cytoplasm)
   Genes: Paeniclostridium_sordellii_8483__.RAST.CDS.574

61. anteisopentadecanoyl-CDPdiacylglycerolsn-glycerol-3-phosphate 3-phosphatidyltransferase, EC 2.7.8.5
   CDP-1,2-dianteisopentadecanoylglycerol (12-methyl-tetradecanoyl, anteiso-C15) + Glycerol 3-phosphate -> CMP + proton + Phosphatidylglycerophosphate (12-methyl-tetradecanoyl, anteiso-C15)  (cytoplasm)
   Genes: Paeniclostridium_sordellii_8483__.RAST.CDS.2625 or Paeniclostridium_sordellii_8483__.RAST.CDS.1489

62. anteisoheptadecanoyl-glycerol-3-phosphate O-acyltransferase, EC 2.3.1.15
   fa12coa,Anteiso-C17:0 CoA Anteisoheptadecanoyl-CoA + Glycerol 3-phosphate -> 1-anteisoheptadecanoyl-sn-glycerol 3-phosphate (14-methyl-hexadecanoyl, anteiso-C17) + Coenzyme A  (cytoplasm)
   Genes: Paeniclostridium_sordellii_8483__.RAST.CDS.48 and Paeniclostridium_sordellii_8483__.RAST.CDS.101

63. anteisoheptadecanoyl-1-acylglycerol-3-phosphate O-acyltransferase, EC 2.3.1.51
   1-anteisoheptadecanoyl-sn-glycerol 3-phosphate (14-methyl-hexadecanoyl, anteiso-C17) + fa12coa,Anteiso-C17:0 CoA Anteisoheptadecanoyl-CoA -> Coenzyme A + 1,2-dianteisoheptadecanoyl-sn-glycerol 3-phosphate (14-methyl-hexadecanoyl, anteiso-C17)  (cytoplasm)
   Genes: Paeniclostridium_sordellii_8483__.RAST.CDS.587

64. anteisoheptadecanoyl-phosphatidate cytidylyltransferase, EC 2.7.7.41
   CTP + proton + 1,2-dianteisoheptadecanoyl-sn-glycerol 3-phosphate (14-methyl-hexadecanoyl, anteiso-C17) -> CDP-1,2-dianteisoheptadecanoylglycerol (14-methyl-hexadecanoyl, anteiso-C17) + Diphosphate  (cytoplasm)
   Genes: Paeniclostridium_sordellii_8483__.RAST.CDS.574

65. anteisoheptadecanoyl-CDPdiacylglycerolsn-glycerol-3-phosphate 3-phosphatidyltransferase, EC 2.7.8.5
   CDP-1,2-dianteisoheptadecanoylglycerol (14-methyl-hexadecanoyl, anteiso-C17) + Glycerol 3-phosphate -> CMP + proton + Phosphatidylglycerophosphate (14-methyl-hexadecanoyl, anteiso-C17)  (cytoplasm)
   Genes: Paeniclostridium_sordellii_8483__.RAST.CDS.1489 or Paeniclostridium_sordellii_8483__.RAST.CDS.2625

66. anteisoheptadecanoyl-Phosphatidylglycerophosphate phosphohydrolase, EC 3.1.3.27
   Water + Phosphatidylglycerophosphate (14-methyl-hexadecanoyl, anteiso-C17) -> Phosphatidylglycerol (14-methyl-hexadecanoyl, anteiso-C17) + hydrogenphosphate  (cytoplasm)

67. anteisoheptadecanoyl-CDPdiacylglycerol-serine O-phosphatidyltransferase, EC 2.7.8.8
   CDP-1,2-dianteisoheptadecanoylglycerol (14-methyl-hexadecanoyl, anteiso-C17) + L-serine -> CMP + proton + Phosphatidylserine (14-methyl-hexadecanoyl, anteiso-C17)  (cytoplasm)

68. anteisoheptadecanoyl-phosphatidylserine decarboxylase, EC 4.1.1.65
   proton + Phosphatidylserine (14-methyl-hexadecanoyl, anteiso-C17) -> Carbon dioxide + Phosphatidylethanolamine (14-methyl-hexadecanoyl, anteiso-C17)  (cytoplasm)

69. isotetradecanoyl-glycerol-3-phosphate O-acyltransferase, EC 2.3.1.15
   Glycerol 3-phosphate + proton + fa1coa,Iso-C14:0 CoA Isotetradecanoyl-CoA -> 1-isotetradecanoyl-sn-glycerol 3-phosphate (12-methyl-tridecanoyl, iso-C14) + Coenzyme A  (cytoplasm)
   Genes: Paeniclostridium_sordellii_8483__.RAST.CDS.101 and Paeniclostridium_sordellii_8483__.RAST.CDS.48

70. isotetradecanoyl-1-acylglycerol-3-phosphate O-acyltransferase, EC 2.3.1.51
   1-isotetradecanoyl-sn-glycerol 3-phosphate (12-methyl-tridecanoyl, iso-C14) + fa1coa,Iso-C14:0 CoA Isotetradecanoyl-CoA -> Coenzyme A + proton + 1,2-diisotetradecanoyl-sn-glycerol 3-phosphate (12-methyl-tridecanoyl, iso-C14)  (cytoplasm)
   Genes: Paeniclostridium_sordellii_8483__.RAST.CDS.587

71. isotetradecanoyl-phosphatidate cytidylyltransferase, EC 2.7.7.41
   CTP + proton + 1,2-diisotetradecanoyl-sn-glycerol 3-phosphate (12-methyl-tridecanoyl, iso-C14) -> CDP-1,2-diisotetradecanoylglycerol (12-methyl-tridecanoyl, iso-C14) + Diphosphate  (cytoplasm)
   Genes: Paeniclostridium_sordellii_8483__.RAST.CDS.574

72. isotetradecanoyl-CDPdiacylglycerolsn-glycerol-3-phosphate 3-phosphatidyltransferase, EC 2.7.8.5
   CDP-1,2-diisotetradecanoylglycerol (12-methyl-tridecanoyl, iso-C14) + Glycerol 3-phosphate -> CMP + proton + Phosphatidylglycerophosphate (12-methyltridecanoyl, iso-C14)  (cytoplasm)
   Genes: Paeniclostridium_sordellii_8483__.RAST.CDS.1489 or Paeniclostridium_sordellii_8483__.RAST.CDS.2625

73. isopentadecanoyl-glycerol-3-phosphate O-acyltransferase, EC 2.3.1.15
   Glycerol 3-phosphate + proton + fa3coa,Iso-C15:0 CoA Isopentadecanoyl-CoA -> 1-isopentadecanoyl-sn-glycerol 3-phosphate (13-methyl-tetradecanoyl, iso-C15) + Coenzyme A  (cytoplasm)
   Genes: Paeniclostridium_sordellii_8483__.RAST.CDS.101 and Paeniclostridium_sordellii_8483__.RAST.CDS.48

74. isopentadecanoyl-1-acylglycerol-3-phosphate O-acyltransferase, EC 2.3.1.51
   1-isopentadecanoyl-sn-glycerol 3-phosphate (13-methyl-tetradecanoyl, iso-C15) + fa3coa,Iso-C15:0 CoA Isopentadecanoyl-CoA -> Coenzyme A + proton + 1,2-diisopentadecanoyl-sn-glycerol 3-phosphate (13-methyl-tetradecanoyl, iso-C15)  (cytoplasm)
   Genes: Paeniclostridium_sordellii_8483__.RAST.CDS.587

75. isopentadecanoyl-phosphatidate cytidylyltransferase, EC 2.7.7.41
   CTP + proton + 1,2-diisopentadecanoyl-sn-glycerol 3-phosphate (13-methyl-tetradecanoyl, iso-C15) -> CDP-1,2-diisopentadecanoylglycerol (13-methyl-tetradecanoyl, iso-C15) + Diphosphate  (cytoplasm)
   Genes: Paeniclostridium_sordellii_8483__.RAST.CDS.574

76. isopentadecanoyl-CDPdiacylglycerolsn-glycerol-3-phosphate 3-phosphatidyltransferase, EC 2.7.8.5
   CDP-1,2-diisopentadecanoylglycerol (13-methyl-tetradecanoyl, iso-C15) + Glycerol 3-phosphate -> CMP + proton + Phosphatidylglycerophosphate (13-methyltetradecanoyl, iso-C15)  (cytoplasm)
   Genes: Paeniclostridium_sordellii_8483__.RAST.CDS.2625 or Paeniclostridium_sordellii_8483__.RAST.CDS.1489

77. isohexadecanoyl-glycerol-3-phosphate O-acyltransferase, EC 2.3.1.15
   Glycerol 3-phosphate + proton + fa6coa,Iso-C16:0 CoA Isohexadecanoyl-CoA -> 1-isohexadecanoyl-sn-glycerol 3-phosphate (14-methyl-pentadecanoyl, iso-C16) + Coenzyme A  (cytoplasm)
   Genes: Paeniclostridium_sordellii_8483__.RAST.CDS.101 and Paeniclostridium_sordellii_8483__.RAST.CDS.48

78. isohexadecanoyl-1-acylglycerol-3-phosphate O-acyltransferase, EC 2.3.1.51
   1-isohexadecanoyl-sn-glycerol 3-phosphate (14-methyl-pentadecanoyl, iso-C16) + fa6coa,Iso-C16:0 CoA Isohexadecanoyl-CoA -> Coenzyme A + proton + 1,2-diisohexadecanoyl-sn-glycerol 3-phosphate (14-methyl-pentadecanoyl, iso-C16)  (cytoplasm)
   Genes: Paeniclostridium_sordellii_8483__.RAST.CDS.587

79. isohexadecanoyl-phosphatidate cytidylyltransferase, EC 2.7.7.41
   CTP + proton + 1,2-diisohexadecanoyl-sn-glycerol 3-phosphate (14-methyl-pentadecanoyl, iso-C16) -> CDP-1,2-diisohexadecanoylglycerol (14-methyl-pentadecanoyl, iso-C16) + Diphosphate  (cytoplasm)
   Genes: Paeniclostridium_sordellii_8483__.RAST.CDS.574

80. isohexadecanoyl-CDPdiacylglycerolsn-glycerol-3-phosphate 3-phosphatidyltransferase, EC 2.7.8.5
   CDP-1,2-diisohexadecanoylglycerol (14-methyl-pentadecanoyl, iso-C16) + Glycerol 3-phosphate -> CMP + proton + Phosphatidylglycerophosphate (14-methylpentadecanoyl, iso-C16)  (cytoplasm)
   Genes: Paeniclostridium_sordellii_8483__.RAST.CDS.1489 or Paeniclostridium_sordellii_8483__.RAST.CDS.2625

81. isoheptadecanoyl-glycerol-3-phosphate O-acyltransferase, EC 2.3.1.15
   Glycerol 3-phosphate + fa11coa, Iso-C17:0 CoA Isoheptadecanoyl-CoA -> 1-isoheptadecanoyl-sn-glycerol 3-phosphate (15-methyl-hexadecanoyl, iso-C17) + Coenzyme A  (cytoplasm)
   Genes: Paeniclostridium_sordellii_8483__.RAST.CDS.48 and Paeniclostridium_sordellii_8483__.RAST.CDS.101

82. isoheptadecanoyl-1-acylglycerol-3-phosphate O-acyltransferase, EC 2.3.1.51
   1-isoheptadecanoyl-sn-glycerol 3-phosphate (15-methyl-hexadecanoyl, iso-C17) + fa11coa, Iso-C17:0 CoA Isoheptadecanoyl-CoA -> Coenzyme A + 1,2-diisoheptadecanoyl-sn-glycerol 3-phosphate (15-methyl-hexadecanoyl, iso-C17)  (cytoplasm)
   Genes: Paeniclostridium_sordellii_8483__.RAST.CDS.587

83. isoheptadecanoyl-phosphatidate cytidylyltransferase, EC 2.7.7.41
   CTP + proton + 1,2-diisoheptadecanoyl-sn-glycerol 3-phosphate (15-methyl-hexadecanoyl, iso-C17) -> CDP-1,2-diisoheptadecanoylglycerol (15-methyl-hexadecanoyl, iso-C17) + Diphosphate  (cytoplasm)
   Genes: Paeniclostridium_sordellii_8483__.RAST.CDS.574

84. isoheptadecanoyl-CDPdiacylglycerolsn-glycerol-3-phosphate 3-phosphatidyltransferase, EC 2.7.8.5
   CDP-1,2-diisoheptadecanoylglycerol (15-methyl-hexadecanoyl, iso-C17) + Glycerol 3-phosphate -> CMP + proton + Phosphatidylglycerophosphate (15-methyl-hexadecanoyl, iso-C17)  (cytoplasm)
   Genes: Paeniclostridium_sordellii_8483__.RAST.CDS.1489 or Paeniclostridium_sordellii_8483__.RAST.CDS.2625

85. isoheptadecanoyl-Phosphatidylglycerophosphate phosphohydrolase, EC 3.1.3.27
   Water + Phosphatidylglycerophosphate (15-methyl-hexadecanoyl, iso-C17) -> Phosphatidylglycerol (15-methyl-hexadecanoyl, iso-C17) + hydrogenphosphate  (cytoplasm)

86. isoheptadecanoyl-CDPdiacylglycerol-serine O-phosphatidyltransferase, EC 2.7.8.8
   CDP-1,2-diisoheptadecanoylglycerol (15-methyl-hexadecanoyl, iso-C17) + L-serine -> CMP + proton + Phosphatidylserine (15-methyl-hexadecanoyl, iso-C17)  (cytoplasm)

87. isoheptadecanoyl-phosphatidylserine decarboxylase, EC 4.1.1.65
   proton + Phosphatidylserine (15-methyl-hexadecanoyl, iso-C17) -> Carbon dioxide + Phosphatidylethanolamine (15-methyl-hexadecanoyl, iso-C17)  (cytoplasm)

88. glycerol-3-phosphate cytidylyltransferase, EC 2.7.7.39
   CTP + Glycerol 3-phosphate + proton -> CDPglycerol + Diphosphate  (cytoplasm)

89. glycerol-3-phosphate dehydrogenase (NADP), EC 1.1.1.94
   Glycerol 3-phosphate + Nicotinamide adenine dinucleotide phosphate -> Dihydroxyacetone phosphate + proton + Nicotinamide adenine dinucleotide phosphate - reduced  (cytoplasm)
   Genes: Paeniclostridium_sordellii_8483__.RAST.CDS.100

90. Phosphatidylserine syntase (n-C18:0), EC 2.7.8.8
   CDP-1,2-dioctadecanoylglycerol + L-serine -> CMP + proton + phosphatidylserine (dioctadecanoyl, n-C18:0)  (cytoplasm)

91. Phosphatidylserine decarboxylase (n-C18:0), EC 4.1.1.65
   proton + phosphatidylserine (dioctadecanoyl, n-C18:0) -> Carbon dioxide + phosphatidylethanolamine (dioctadecanoyl, n-C18:0)  (cytoplasm)

92. apolipoprotein N acyl transferase, EC 2.3.1.-
   Acetyl-CoA + Water + 2,3,4,5-Tetrahydrodipicolinate <-> N Acetyl L 2 amino 6 oxopimelate + Coenzyme A  (cytoplasm)
   Genes: Paeniclostridium_sordellii_8483__.RAST.CDS.826

93. 6-carboxyhexanoate-CoA ligase, EC 6.2.1.14
   ATP + Coenzyme A + Pimelate -> AMP + Pimeloyl-CoA + Diphosphate  (cytoplasm)
   Genes: Paeniclostridium_sordellii_8483__.RAST.CDS.2713

94. diacylglycerol kinase (n-C12:0), EC 2.7.1.107
   1,2-Diacyl-sn-glycerol (didodecanoyl, n-C12:0) + ATP -> ADP + proton + 1,2-didodecanoyl-sn-glycerol 3-phosphate  (cytoplasm)
   Genes: Paeniclostridium_sordellii_8483__.RAST.CDS.1272

95. diacylglycerol kinase (n-C14:0), EC 2.7.1.107
   1,2-Diacyl-sn-glycerol (ditetradecanoyl, n-C14:0) + ATP -> ADP + proton + 1,2-ditetradecanoyl-sn-glycerol 3-phosphate  (cytoplasm)
   Genes: Paeniclostridium_sordellii_8483__.RAST.CDS.1272

96. diacylglycerol kinase (n-C14:1), EC 2.7.1.107
   1,2-Diacyl-sn-glycerol (ditetradec-7-enoyl, n-C14:1) + ATP -> ADP + proton + 1,2-ditetradec-7-enoyl-sn-glycerol 3-phosphate  (cytoplasm)
   Genes: Paeniclostridium_sordellii_8483__.RAST.CDS.1272

97. diacylglycerol kinase (n-C16:0), EC 2.7.1.107
   1,2-Diacyl-sn-glycerol (dihexadecanoyl, n-C16:0) + ATP -> ADP + proton + 1,2-dihexadecanoyl-sn-glycerol 3-phosphate  (cytoplasm)
   Genes: Paeniclostridium_sordellii_8483__.RAST.CDS.1272

98. diacylglycerol kinase (n-C16:1), EC 2.7.1.107
   1,2-Diacyl-sn-glycerol (dihexadec-9-enoyl, n-C16:1) + ATP -> ADP + proton + 1,2-dihexadec-9-enoyl-sn-glycerol 3-phosphate  (cytoplasm)
   Genes: Paeniclostridium_sordellii_8483__.RAST.CDS.1272

99. diacylglycerol kinase (n-C18:0), EC 2.7.1.107
   1,2-Diacyl-sn-glycerol (dioctadecanoyl, n-C18:0) + ATP -> ADP + proton + 1,2-dioctadecanoyl-sn-glycerol 3-phosphate  (cytoplasm)
   Genes: Paeniclostridium_sordellii_8483__.RAST.CDS.1272

100. diacylglycerol kinase (n-C18:1), EC 2.7.1.107
   1,2-Diacyl-sn-glycerol (dioctadec-11-enoyl, n-C18:1) + ATP -> ADP + proton + 1,2-dioctadec-11-enoyl-sn-glycerol 3-phosphate  (cytoplasm)
   Genes: Paeniclostridium_sordellii_8483__.RAST.CDS.1272

101. anteisoheptadecanoyl-Diacylglycerol kinase, EC 2.7.1.107
   1,2-Dianteisoheptadecanoyl-sn-glycerol + ATP -> ADP + proton + 1,2-dianteisoheptadecanoyl-sn-glycerol 3-phosphate (14-methyl-hexadecanoyl, anteiso-C17)  (cytoplasm)
   Genes: Paeniclostridium_sordellii_8483__.RAST.CDS.1272

102. anteisopentadecanoyl-Diacylglycerol kinase, EC 2.7.1.107
   1,2-Dianteisopentadecanoyl-sn-glycerol + ATP -> ADP + proton + 1,2-dianteisopentadecanoyl-sn-glycerol 3-phosphate (12-methyl-tetradecanoyl, anteiso-C15)  (cytoplasm)
   Genes: Paeniclostridium_sordellii_8483__.RAST.CDS.1272

103. isoheptadecanoyl-Diacylglycerol kinase, EC 2.7.1.107
   1,2-Diisoheptadecanoyl-sn-glycerol + ATP -> ADP + proton + 1,2-diisoheptadecanoyl-sn-glycerol 3-phosphate (15-methyl-hexadecanoyl, iso-C17)  (cytoplasm)
   Genes: Paeniclostridium_sordellii_8483__.RAST.CDS.1272

104. isohexadecanoyl-Diacylglycerol kinase, EC 2.7.1.107
   1,2-Diisohexadecanoyl-sn-glycerol + ATP -> ADP + proton + 1,2-diisohexadecanoyl-sn-glycerol 3-phosphate (14-methyl-pentadecanoyl, iso-C16)  (cytoplasm)
   Genes: Paeniclostridium_sordellii_8483__.RAST.CDS.1272

105. isopentadecanoyl-Diacylglycerol kinase, EC 2.7.1.107
   1,2-Diisopentadecanoyl-sn-glycerol + ATP -> ADP + proton + 1,2-diisopentadecanoyl-sn-glycerol 3-phosphate (13-methyl-tetradecanoyl, iso-C15)  (cytoplasm)
   Genes: Paeniclostridium_sordellii_8483__.RAST.CDS.1272

106. isotetradecanoyl-Diacylglycerol kinase, EC 2.7.1.107
   1,2-Diisotetradecanoyl-sn-glycerol + ATP -> ADP + proton + 1,2-diisotetradecanoyl-sn-glycerol 3-phosphate (12-methyl-tridecanoyl, iso-C14)  (cytoplasm)
   Genes: Paeniclostridium_sordellii_8483__.RAST.CDS.1272

Genes: Paeniclostridium_sordellii_8483__.RAST.CDS.45, Paeniclostridium_sordellii_8483__.RAST.CDS.587, Paeniclostridium_sordellii_8483__.RAST.CDS.826, Paeniclostridium_sordellii_8483__.RAST.CDS.2713, Paeniclostridium_sordellii_8483__.RAST.CDS.1943, Paeniclostridium_sordellii_8483__.RAST.CDS.460, Paeniclostridium_sordellii_8483__.RAST.CDS.1272, Paeniclostridium_sordellii_8483__.RAST.CDS.574, Paeniclostridium_sordellii_8483__.RAST.CDS.2908, Paeniclostridium_sordellii_8483__.RAST.CDS.101, Paeniclostridium_sordellii_8483__.RAST.CDS.48, Paeniclostridium_sordellii_8483__.RAST.CDS.100, Paeniclostridium_sordellii_8483__.RAST.CDS.2909, Paeniclostridium_sordellii_8483__.RAST.CDS.3038, Paeniclostridium_sordellii_8483__.RAST.CDS.1408, Paeniclostridium_sordellii_8483__.RAST.CDS.2625, Paeniclostridium_sordellii_8483__.RAST.CDS.1489

Subsystem: Glycerophospholipid metabolism